Pathway: Nucleotide metabolism - Vagococcus teuberi
KEGG pathway vte01232
Organism: Vagococcus teuberi (Prokaryotes > Bacteria > Bacilli > Vagococcus)
Projected from a reference pathway through KEGG orthologs, so not all of it need apply to this organism.
Class: Pathway map

## Deoxyribonucleotide biosynthesis, ADP/GDP/CDP/UDP => dATP/dGTP/dCTP/dUTP (module M00053, partly present)
Step 1: ADP => dADP. dADP + Thioredoxin disulfide + H2O <=> Thioredoxin + ADP (R02017, EC 1.17.4.1). Catalysed by ribonucleoside-diphosphate reductase alpha chain: BHY08_01390; ribonucleoside-diphosphate reductase beta chain: BHY08_01385.
Step 2: dADP <=> dATP. Reaction R01137. No gene is listed for this step.
Step 3: New starting compound: GDP => dGDP. dGDP + Thioredoxin disulfide + H2O <=> GDP + Thioredoxin (R02019, EC 1.17.4.1). Catalysed by ribonucleoside-diphosphate reductase alpha chain: BHY08_01390; ribonucleoside-diphosphate reductase beta chain: BHY08_01385.
Step 4: dGDP <=> dGTP. Reaction R01857. No gene is listed for this step.
Step 5: New starting compound: CDP => dCDP. dCDP + Thioredoxin disulfide + H2O <=> Thioredoxin + CDP (R02024, EC 1.17.4.1). Catalysed by ribonucleoside-diphosphate reductase alpha chain: BHY08_01390; ribonucleoside-diphosphate reductase beta chain: BHY08_01385.
Step 6: dCDP <=> dCTP. Reaction R02326. No gene is listed for this step.
Step 7: New starting compound: UDP <=> dUDP. dUDP + Thioredoxin disulfide + H2O <=> Thioredoxin + UDP (R02018, EC 1.17.4.1). Catalysed by ribonucleoside-diphosphate reductase alpha chain: BHY08_01390; ribonucleoside-diphosphate reductase beta chain: BHY08_01385.
Step 8: dUDP <=> dUTP. Reaction R02331. No gene is listed for this step.

## Pyrimidine deoxyribonucleotide biosynthesis, UDP => dTTP (module M00938, partly present)
Step 1: UDP <=> dUDP. Reaction R02018 (BHY08_01390, BHY08_01385), as in step 7 of module M00053.
Step 2: dUDP <=> dUTP. Reaction R02331. No gene is listed for this step.
Step 3: dUTP => dUMP. dUTP + H2O <=> dUMP + Diphosphate (R02100, EC 3.6.1.23). Catalysed by dUTP diphosphatase: BHY08_09430.
Step 4: dUMP => dTMP. dUMP + 5,10-Methylenetetrahydrofolate <=> Dihydrofolate + dTMP (R02101, EC 2.1.1.45). Catalysed by thymidylate synthase: BHY08_06320.
Step 5: dTMP => dTDP. ATP + dTMP <=> ADP + dTDP (R02094, EC 2.7.4.9). Catalysed by dTMP kinase: BHY08_06715.
Step 6: dTDP <=> dTTP. Reaction R02093. No gene is listed for this step.

## Adenine ribonucleotide biosynthesis, IMP => ADP,ATP (module M00049, partly present)
Step 1: IMP => N6-(1,2-Dicarboxyethyl)-AMP. GTP + IMP + L-Aspartate <=> GDP + Orthophosphate + N6-(1,2-Dicarboxyethyl)-AMP (R01135, EC 6.3.4.4). Catalysed by adenylosuccinate synthase: BHY08_00070.
Step 2: N6-(1,2-Dicarboxyethyl)-AMP => AMP. N6-(1,2-Dicarboxyethyl)-AMP <=> Fumarate + AMP (R01083, EC 4.3.2.2). Catalysed by adenylosuccinate lyase: BHY08_07505.
Step 3: AMP <=> ADP. ATP + AMP <=> 2 ADP (R00127, EC 2.7.4.3). Catalysed by adenylate kinase: BHY08_10135.
Step 4: ADP <=> ATP. Reaction R00331. No gene is listed for this step.

## Guanine ribonucleotide biosynthesis, IMP => GDP,GTP (module M00050, partly present)
Step 1: IMP => Xanthosine 5'-phosphate. Reaction R01130. No gene is listed for this step.
Step 2: Xanthosine 5'-phosphate => GMP. ATP + Xanthosine 5'-phosphate + Ammonia <=> AMP + Diphosphate + GMP (R01230, EC 6.3.5.2). Catalysed by GMP synthase (glutamine-hydrolysing): BHY08_09165. Alternatively: ATP + Xanthosine 5'-phosphate + L-Glutamine + H2O <=> AMP + Diphosphate + GMP + L-Glutamate (R01231, EC 6.3.5.2). Catalysed by GMP synthase (glutamine-hydrolysing): BHY08_09165.
Step 3: GMP <=> GDP. ATP + GMP <=> ADP + GDP (R00332, EC 2.7.4.8). Catalysed by guanylate kinase: BHY08_00730.
Step 4: GDP <=> GTP. Reaction R00330. No gene is listed for this step.

## Pyrimidine ribonucleotide biosynthesis, UMP => UDP/UTP,CDP/CTP (module M00052, partly present)
Step 1: UMP <=> UDP. ATP + UMP <=> ADP + UDP (R00158, EC 2.7.4.22). Catalysed by uridylate kinase: BHY08_03530.
Step 2: UDP <=> UTP. Reaction R00156. No gene is listed for this step.
Step 3: UTP => CTP. ATP + UTP + Ammonia <=> ADP + Orthophosphate + CTP (R00571, EC 6.3.4.2). Catalysed by CTP synthase: BHY08_08210. Alternatively: ATP + UTP + L-Glutamine + H2O <=> ADP + Orthophosphate + CTP + L-Glutamate (R00573, EC 6.3.4.2). Catalysed by CTP synthase: BHY08_08210.
Step 4: CTP <=> CDP. Reaction R00570. No gene is listed for this step.

## Further reactions
Inosine <=> Hypoxanthine. Inosine + Orthophosphate <=> Hypoxanthine + alpha-D-Ribose 1-phosphate (R01863, EC 2.4.2.1). Catalysed by purine-nucleoside phosphorylase: BHY08_00170; purine-nucleoside phosphorylase: BHY08_00175.
Guanosine <=> Guanine. Guanosine + Orthophosphate <=> Guanine + alpha-D-Ribose 1-phosphate (R02147, EC 2.4.2.1). Catalysed by purine-nucleoside phosphorylase: BHY08_00170; purine-nucleoside phosphorylase: BHY08_00175.
Adenine <=> AMP. AMP + Diphosphate <=> Adenine + 5-Phospho-alpha-D-ribose 1-diphosphate (R00190, EC 2.4.2.7). Catalysed by adenine phosphoribosyltransferase: BHY08_03335.
Adenine => Hypoxanthine. Adenine + H2O <=> Hypoxanthine + Ammonia (R01244, EC 3.5.4.2). Catalysed by adenine deaminase: BHY08_01690.
Hypoxanthine => IMP. IMP + Diphosphate <=> Hypoxanthine + 5-Phospho-alpha-D-ribose 1-diphosphate (R01132, EC 2.4.2.8). Catalysed by hypoxanthine phosphoribosyltransferase: BHY08_00425.
GMP => IMP. IMP + Ammonia + NADP+ <=> GMP + NADPH + H+ (R01134, EC 1.7.1.7). Catalysed by GMP reductase: BHY08_06645.
Deoxyguanosine <=> Guanine. Deoxyguanosine + Orthophosphate <=> Guanine + 2-Deoxy-D-ribose 1-phosphate (R01969, EC 2.4.2.1). Catalysed by purine-nucleoside phosphorylase: BHY08_00170; purine-nucleoside phosphorylase: BHY08_00175.
Guanine => GMP. GMP + Diphosphate <=> Guanine + 5-Phospho-alpha-D-ribose 1-diphosphate (R01229, EC 2.4.2.22, 2.4.2.8). Catalysed by hypoxanthine phosphoribosyltransferase: BHY08_00425; xanthine phosphoribosyltransferase: BHY08_06675.
dGMP <=> dGDP. ATP + dGMP <=> ADP + dGDP (R02090, EC 2.7.4.8). Catalysed by guanylate kinase: BHY08_00730.
Uracil => UMP. UMP + Diphosphate <=> Uracil + 5-Phospho-alpha-D-ribose 1-diphosphate (R00966, EC 2.4.2.9). Catalysed by uracil phosphoribosyltransferase: BHY08_07160; pyrimidine operon attenuation protein / uracil phosphoribosyltransferase: BHY08_05360.
Uridine => UMP. ATP + Uridine <=> ADP + UMP (R00964, EC 2.7.1.48). Catalysed by uridine kinase: BHY08_06800.
Uridine => UMP. GTP + Uridine <=> GDP + UMP (R00968, EC 2.7.1.48). Catalysed by uridine kinase: BHY08_06800.
Uridine <=> Uracil. Uridine + Orthophosphate <=> Uracil + alpha-D-Ribose 1-phosphate (R01876, EC 2.4.2.2, 2.4.2.3). Catalysed by pyrimidine-nucleoside phosphorylase: deoA (BHY08_00135); uridine phosphorylase: BHY08_01950.
Cytidine => CMP. ATP + Cytidine <=> ADP + CMP (R00513, EC 2.7.1.48). Catalysed by uridine kinase: BHY08_06800.
CMP <=> CDP. ATP + CMP <=> ADP + CDP (R00512, EC 2.7.4.25). Catalysed by CMP/dCMP kinase: BHY08_06190.
Cytidine => CMP. GTP + Cytidine <=> GDP + CMP (R00517, EC 2.7.1.48). Catalysed by uridine kinase: BHY08_06800.
Cytidine => Uridine. Cytidine + H2O <=> Uridine + Ammonia (R01878, EC 3.5.4.5). Catalysed by cytidine deaminase: BHY08_00140, BHY08_01360.
Cytidine <=> Cytosine. Cytidine + Orthophosphate <=> Cytosine + alpha-D-Ribose 1-phosphate (R02296, EC 2.4.2.2). Catalysed by pyrimidine-nucleoside phosphorylase: deoA.
dCMP => dUMP. dCMP + H2O <=> dUMP + Ammonia (R01663, EC 3.5.4.12). Catalysed by dCMP deaminase: BHY08_03460.
dUMP => dUDP. ATP + dUMP <=> ADP + dUDP (R02098, EC 2.7.4.9). Catalysed by dTMP kinase: BHY08_06715.
Deoxyuridine => dUMP. ATP + Deoxyuridine <=> ADP + dUMP (R02099, EC 2.7.1.21). Catalysed by thymidine kinase: BHY08_07185.
dCMP <=> dCDP. ATP + dCMP <=> ADP + dCDP (R01665, EC 2.7.4.25). Catalysed by CMP/dCMP kinase: BHY08_06190.
Deoxycytidine => Deoxyuridine. Deoxycytidine + H2O <=> Deoxyuridine + Ammonia (R02485, EC 3.5.4.5). Catalysed by cytidine deaminase: BHY08_00140, BHY08_01360.
Thymidine => dTMP. ATP + Thymidine <=> ADP + dTMP (R01567, EC 2.7.1.21). Catalysed by thymidine kinase: BHY08_07185.
Thymidine <=> Thymine. Thymidine + Orthophosphate <=> Thymine + 2-Deoxy-D-ribose 1-phosphate (R01570, EC 2.4.2.2). Catalysed by pyrimidine-nucleoside phosphorylase: deoA.
dTTP => dTMP. dTTP + H2O <=> dTMP + Diphosphate (R11323, EC 3.6.1.-). Catalysed by nucleoside triphosphate pyrophosphatase: BHY08_08945.
Adenosine <=> Adenine. Adenosine + Orthophosphate <=> Adenine + alpha-D-Ribose 1-phosphate (R01561, EC 2.4.2.1). Catalysed by purine-nucleoside phosphorylase: BHY08_00170; purine-nucleoside phosphorylase: BHY08_00175.
Xanthine => Xanthosine 5'-phosphate. Xanthosine 5'-phosphate + Diphosphate <=> Xanthine + 5-Phospho-alpha-D-ribose 1-diphosphate (R02142, EC 2.4.2.22, 2.4.2.8). Catalysed by hypoxanthine phosphoribosyltransferase: BHY08_00425; xanthine phosphoribosyltransferase: BHY08_06675.
Xanthosine <=> Xanthine. Xanthosine + Orthophosphate <=> Xanthine + alpha-D-Ribose 1-phosphate (R02297, EC 2.4.2.1). Catalysed by purine-nucleoside phosphorylase: BHY08_00170; purine-nucleoside phosphorylase: BHY08_00175.
ATP => dATP. ATP + Formate <=> dATP + CO2 + H2O (R11634, EC 1.1.98.6). Catalysed by ribonucleoside-triphosphate reductase (formate): BHY08_02455.
GTP => dGTP. GTP + Formate <=> dGTP + CO2 + H2O (R11633, EC 1.1.98.6). Catalysed by ribonucleoside-triphosphate reductase (formate): BHY08_02455.
UTP => UMP. UTP + H2O <=> UMP + Diphosphate (R00662, EC 3.6.1.-). Catalysed by nucleoside triphosphate pyrophosphatase: BHY08_08945.
UTP => dUTP. UTP + Formate <=> dUTP + CO2 + H2O (R11635, EC 1.1.98.6). Catalysed by ribonucleoside-triphosphate reductase (formate): BHY08_02455.
CTP => CMP. CTP + H2O <=> CMP + Diphosphate (R00515, EC 3.6.1.-). Catalysed by nucleoside triphosphate pyrophosphatase: BHY08_08945.
CTP => dCTP. CTP + Formate <=> dCTP + CO2 + H2O (R11636, EC 1.1.98.6). Catalysed by ribonucleoside-triphosphate reductase (formate): BHY08_02455.
XTP => Xanthosine 5'-phosphate. XTP + H2O <=> Xanthosine 5'-phosphate + Diphosphate (R02720, EC 3.6.1.66). Catalysed by XTP/dITP diphosphohydrolase: BHY08_04075.
dITP => 2'-Deoxyinosine 5'-phosphate. dITP + H2O <=> 2'-Deoxyinosine 5'-phosphate + Diphosphate (R03531, EC 3.6.1.66). Catalysed by XTP/dITP diphosphohydrolase: BHY08_04075.
Deoxyinosine <=> Hypoxanthine. Deoxyinosine + Orthophosphate <=> Hypoxanthine + 2-Deoxy-D-ribose 1-phosphate (R02748, EC 2.4.2.1). Catalysed by purine-nucleoside phosphorylase: BHY08_00170; purine-nucleoside phosphorylase: BHY08_00175.
dAMP <=> dADP. ATP + dAMP <=> ADP + dADP (R01547, EC 2.7.4.3). Catalysed by adenylate kinase: BHY08_10135.
Deoxyadenosine <=> Adenine. Deoxyadenosine + Orthophosphate <=> Adenine + 2-Deoxy-D-ribose 1-phosphate (R02557, EC 2.4.2.1). Catalysed by purine-nucleoside phosphorylase: BHY08_00170; purine-nucleoside phosphorylase: BHY08_00175.
